Ruminiclostridium_9 (cgj-tang/MAMBO_MCMC_run): Porphyrin and chlorophyll metabolism
Organism: Acetivibrio thermocellus DSM 2360
22 reactions and 15 genes.
The model file names no subsystems; reactions are grouped by the subsystem or pathway that their identifiers have in BiGG, VMH, KEGG or MetaCyc, so a group may be only a fragment of its pathway.

reaction | equation | compartment | EC | gene rule | PMID
pheophorbide-a hydrolase (decarboxylating) | H2O + Pheophorbide a <-> CO2 + Methanol + Pyropheophorbide a | cytosol_0 | 3.1.1.82 | (fig|572545.3.peg.2267) or (fig|572545.3.peg.627) | -
adenosylcobyric acid:(R)-1-aminopropan-2-yl phosphate ligase | ATP + (R)-1-Aminopropan-2-yl phosphate + Adenosylcobyric acid <-> ADP + Phosphate + H+ + Adenosyl cobinamide phosphate | cytosol_0 | 6.3.1.10 | fig|572545.3.peg.618 | -
Adenosyl cobinamide kinase | ATP + Adenosyl cobinamide <-> ADP + H+ + Adenosyl cobinamide phosphate | cytosol_0 | 2.7.1.156 | fig|572545.3.peg.617 | -
Adenosyl cobinamide phosphate guanyltransferase | GTP + Adenosyl cobinamide phosphate <-> PPi + H+ + Adenosylcobinamide-GDP | cytosol_0 | 2.7.7.62 | fig|572545.3.peg.617 | -
Adenosylcobalamin 5'-phosphate synthase | alpha-Ribazole + Adenosylcobinamide-GDP <-> H+ + GMP + Calomide | cytosol_0 | 2.7.8.26 | fig|572545.3.peg.616 | -
rxn04413 | GTP + Adenosyl cobinamide <-> GDP + H+ + Adenosyl cobinamide phosphate | cytosol_0 | 2.7.1.156 | fig|572545.3.peg.617 | -
ATP:cob(I)yrinic acid-a,c-diamide Cobeta-adenosyltransferase | ATP + H+ + Cob(I)yrinate diamide <-> Triphosphate + Adenosyl cobyrinate diamide | cytosol_0 | 2.5.1.17 | fig|572545.3.peg.2374 | -
ATP:cobinamide Cobeta-adenosyltransferase | ATP + H+ + Cobinamide <-> Triphosphate + Adenosyl cobinamide | cytosol_0 | 2.5.1.17 | fig|572545.3.peg.2374 | -
adenosylcobyric acid:(R)-1-aminopropan-2-ol ligase (ADP-forming) | ATP + 1-Aminopropan-2-ol + Adenosylcobyric acid <-> ADP + Phosphate + H+ + Adenosyl cobinamide | cytosol_0 | 6.3.1.10 | fig|572545.3.peg.618 | -
5 aminolevulinate hydro lyase adding 5 aminolevulinate and cyclizing porphobilinogen forming | 2 5-Aminolevulinate -> 2 H2O + H+ + Porphobilinogen | cytosol_0 | 4.2.1.24 | fig|572545.3.peg.2092 | -
porphobilinogen 4 2 carboxyethyl 3 carboxymethylpyrrol 2 ylmethyltransferase hydrolysing | H2O + 4 Porphobilinogen -> 4 NH3 + Hydroxymethylbilane | cytosol_0 | 2.5.1.61, 4.3.1.8 | fig|572545.3.peg.2094 | -
Hydroxymethylbilane hydro-lyase(cyclizing) | Hydroxymethylbilane <-> H2O + UroporphyrinogenIII | cytosol_0 | 4.2.1.75 | fig|572545.3.peg.2093 | -
Coproporphyrinogen:oxygen oxidoreductase(decarboxylating) | O2 + 2 H+ + CoproporphyrinogenIII <-> 2 H2O + 2 CO2 + ProtoporphyrinogenIX | cytosol_0 | 1.3.3.3 | fig|572545.3.peg.1289 | -
Nicotinate nucleotide dimethylbenzimidazole phospho D ribosyltransferase | Nicotinate ribonucleotide + Dimethylbenzimidazole <-> H+ + Niacin + alpha-Ribazole 5'-phosphate | cytosol_0 | 2.4.2.21 | fig|572545.3.peg.1547 | -
alpha-ribazole 5-phosphate phosphatase | H2O + alpha-Ribazole 5'-phosphate -> Phosphate + alpha-Ribazole | cytosol_0 | 3.1.3.73 | (fig|572545.3.peg.681) or (fig|572545.3.peg.615) | -
S-Adenosyl-L-methionine:uroporphyrin-III C-methyltransferase | NAD + Precorrin 2 -> NADH + 2 H+ + Sirohydrochlorin | cytosol_0 | 1.3.1.76 | unknown gene | -
S-Adenosyl-L-methionine:uroporphyrin-III C-methyltransferase | Sirohydrochlorin + Fe2+ -> 2 H+ + Siroheme | cytosol_0 | 4.99.1.4 | unknown gene | -
protoheme ferro lyase protoporphyrin forming | Heme + 2 H+ -> Protoporphyrin + Fe2+ | cytosol_0 | 4.99.1.1 | unknown gene | -
Protoporphyrinogen-IX:oxygen oxidoreductase | 6 H2O + 2 Protoporphyrin -> 3 O2 + 2 ProtoporphyrinogenIX | cytosol_0 | 1.3.3.4 | unknown gene | -
Uroporphyrinogen-III carboxy-lyase | 4 CO2 + CoproporphyrinogenIII -> 4 H+ + UroporphyrinogenIII | cytosol_0 | 4.1.1.37 | unknown gene | -
L-Glutamate:tRNA(Glu) ligase (AMP-forming) | ATP + L-Glutamate + tRNA-Glu -> PPi + AMP + H+ + L-Glutamyl-tRNA-Glu | cytosol_0 | 6.1.1.17, 6.1.1.24 | fig|572545.3.peg.951 | -
L glutamate semialdehyde NADP oxidoreductaseL glutamyl tRNAGlu forming | NADPH + H+ + L-Glutamyl-tRNA-Glu <-> NADP + L-Glutamate1-semialdehyde + tRNA-Glu | cytosol_0 | 1.2.1.70 | fig|572545.3.peg.2096 | -

Genes: fig|572545.3.peg.2267, fig|572545.3.peg.627, fig|572545.3.peg.618, fig|572545.3.peg.2094, fig|572545.3.peg.2093, fig|572545.3.peg.2374, fig|572545.3.peg.951, fig|572545.3.peg.2092, fig|572545.3.peg.617, fig|572545.3.peg.681, fig|572545.3.peg.615, fig|572545.3.peg.1289, fig|572545.3.peg.616, fig|572545.3.peg.1547, fig|572545.3.peg.2096